methylaspartate cycle in an organism or community that the file does not name
Subsystem of Generated by homology with MetaCyc database (JunGeng/Microbiota-D3), a genome-scale metabolic model of an organism or community that the file does not name. It holds 6 reactions and 5 genes.

- (S)-malate <-> fumarate + H2O in the system. fumarase;fumarate hydratase;fumarase C;fumarase A;fumarase B (EC 4.2.1.2), encoded by WP_003527627.1. Rhea 12463; KEGG R01082.
- acetyl-CoA + oxaloacetate + H2O -> citrate + coenzyme A + H+ in the system. citrate synthase (EC 2.3.3.16, 2.3.3.1), encoded by WP_003527536.1. Rhea 16846; KEGG R00351.
- citrate <-> cis-aconitate + H2O in the system. citrate hydro-lyase;citrate dehydratase;citrate hydro-lyase (cis-aconitate-forming);aconitase;aconitate hydratase;Cytoplasmic aconitate hydratase, encoded by WP_022237331.1. Rhea 10231; KEGG R01325.
- cis-aconitate + H2O <-> D-threo-isocitrate in the system. D-threo-isocitrate hydro-lyase (cis-aconitate-forming);aconitate hydratase;aconitase, encoded by WP_022237331.1. Rhea 22147; KEGG R01900.
- NADP+ + D-threo-isocitrate <-> 2-oxoglutarate + CO2 + NADPH in the system. isocitrate dehydrogenase;NADP-dependent isocitrate dehydrogenase;NADP+-dependent isocitrate dehydrogenase (EC 1.1.1.42), encoded by WP_003532477.1. Rhea 19632; KEGG R00267.
- ATP + hydrogencarbonate + propanoyl-CoA <-> ADP + (S)-methylmalonyl-CoA + H+ + phosphate in the system. propionyl-CoA carboxylase;propionyl CoA carboxylase (EC 6.4.1.3), encoded by WP_004465655.1. Rhea 23723; KEGG R01859.

Genes: WP_003527627.1, WP_003527536.1, WP_022237331.1, WP_003532477.1, WP_004465655.1